One subsystem of 747.973 (emmamglass/PATHGENN), a genome-scale metabolic model of Pasteurella multocida: 4 reactions and 4 genes.
The model file names no subsystems; reactions are grouped by the subsystem or pathway that their identifiers have in BiGG, VMH, KEGG or MetaCyc, so a group may be only a fragment of its pathway.
The model names genes by KEGG entries, such as thb:N186_08475. These are probably homologs, not this organism's own genes.

1. Monoacylglycerol Acylhydrolase, EC 3.1.1.23, 3.1.1.79
   Glyceride + H2O <-> Carboxylic acid + H+ + Glycerol  (cytosol)
   Genes: thb:N186_08475

2. ATP:glycerol 3-phosphotransferase, EC 2.7.1.30
   Glycerol + ATP <-> Glycerol-3-phosphate + ADP + H+  (cytosol)
   Genes: pdag:4362423_01785

3. Phosphatidylglycerol:Membrane-Derived-Oligosaccharide-D-Glucose Glycerophosphotransferase, EC 2.7.8.20
   Diglucosyl-diacylglycerol + Phosphatidylglycerol <-> Glycerophosphoglycoglycerolipid + 1,2-Diacyl-sn-glycerol  (cytosol)
   Genes: paeh:H70357_28730

4. ATP:1,2-diacylglycerol 3-phosphotransferase, EC 2.7.1.107
   ATP + 1,2-Diacyl-sn-glycerol <-> ADP + H+ + 1,2-diacyl-sn-glycerol 3-phosphate  (cytosol)
   Genes: pdag:4362423_01493

Genes: pdag:4362423_01785, thb:N186_08475, paeh:H70357_28730, pdag:4362423_01493

Subsystem: Glycerolipid metabolism